A KEGG organism pathway
Organism: Calothrix sp. 336/3 (Prokaryotes > Bacteria > Cyanobacteriota > Calothrix)
Derived from the reference map by orthology, which does not show that the pathway is active here.

Reaction sequence 1 (genes listed for only part of it):
Step 1: Geranylgeranyl diphosphate => Prephytoene diphosphate. 2 Geranylgeranyl diphosphate <=> Diphosphate + Prephytoene diphosphate (R02065, EC 2.5.1.32). Catalysed by 15-cis-phytoene synthase: IJ00_15385.
Step 2: Prephytoene diphosphate => 15-cis-Phytoene. Prephytoene diphosphate <=> Diphosphate + 15-cis-Phytoene (R04218, EC 2.5.1.32). Catalysed by 15-cis-phytoene synthase: IJ00_15385.
Step 3: 15-cis-Phytoene => 15,9'-dicis-Phytofluene. 15-cis-Phytoene + Plastoquinone <=> 15,9'-dicis-Phytofluene + Plastoquinol (R09653, EC 1.3.5.5). Catalysed by 15-cis-phytoene desaturase: IJ00_15390.
Step 4: 15,9'-dicis-Phytofluene => 9,15,9'-tricis-zeta-Carotene. 15,9'-dicis-Phytofluene + Plastoquinone <=> 9,15,9'-tricis-zeta-Carotene + Plastoquinol (R09654, EC 1.3.5.5). Catalysed by 15-cis-phytoene desaturase: IJ00_15390.
Step 5: 9,15,9'-tricis-zeta-Carotene <=> 9,9'-dicis-zeta-Carotene (R09655, EC 5.2.1.12). Catalysed by zeta-carotene isomerase: IJ00_21195.
Step 6: 9,9'-dicis-zeta-Carotene => 7,9,9'-tricis-Neurosporene. 9,9'-dicis-zeta-Carotene + Quinone <=> 7,9,9'-tricis-Neurosporene + Hydroquinone (R09656, EC 1.3.5.6). Catalysed by zeta-carotene desaturase: IJ00_20820.
Step 7: 7,9,9'-tricis-Neurosporene => 7,9,7',9'-tetracis-Lycopene. 7,9,9'-tricis-Neurosporene + Quinone <=> 7,9,7',9'-tetracis-Lycopene + Hydroquinone (R09658, EC 1.3.5.6). Catalysed by zeta-carotene desaturase: IJ00_20820.
Step 8: 7,9,7',9'-tetracis-Lycopene <=> Lycopene (R07512, EC 5.2.1.13). Catalysed by prolycopene isomerase: IJ00_18455.
Step 9: From the product of step 2: 15-cis-Phytoene => all-trans-Phytofluene. Reaction R09692. No gene is listed for this step.
Step 10: all-trans-Phytofluene => all-trans-zeta-Carotene. all-trans-Phytofluene + Acceptor <=> all-trans-zeta-Carotene + Reduced acceptor (R04787, EC 1.3.5.5). Catalysed by 15-cis-phytoene desaturase: IJ00_15390.
Step 11: all-trans-zeta-Carotene => all-trans-Neurosporene. all-trans-zeta-Carotene + Reduced acceptor + Oxygen <=> all-trans-Neurosporene + 2 H2O + Acceptor (R04798, EC 1.3.5.6). Catalysed by zeta-carotene desaturase: IJ00_20820.
Step 12: all-trans-Neurosporene => Lycopene. all-trans-Neurosporene + Reduced acceptor + Oxygen <=> Lycopene + Acceptor + 2 H2O (R04800, EC 1.3.5.6). Catalysed by zeta-carotene desaturase: IJ00_20820.

Reaction sequence 2:
Step 1: Lycopene <=> gamma-Carotene (R05341, EC 5.5.1.19). Catalysed by lycopene cyclase CruA: IJ00_17960; lycopene cyclase CruP: IJ00_24240.
Step 2: gamma-Carotene <=> beta-Carotene (R03824, EC 5.5.1.19). Catalysed by lycopene cyclase CruA: IJ00_17960; lycopene cyclase CruP: IJ00_24240.
Step 3: beta-Carotene => beta-Cryptoxanthin. beta-Carotene + 2 Reduced ferredoxin + H+ + Oxygen <=> beta-Cryptoxanthin + 2 Oxidized ferredoxin + H2O (R07558, EC 1.14.13.-). Catalysed by beta-carotene hydroxylase: IJ00_14225.
Step 4: beta-Cryptoxanthin => Zeaxanthin. beta-Cryptoxanthin + 2 Reduced ferredoxin + H+ + Oxygen <=> Zeaxanthin + 2 Oxidized ferredoxin + H2O (R07559, EC 1.14.13.-). Catalysed by beta-carotene hydroxylase: IJ00_14225.

Further reactions:
Prephytoene diphosphate => 15-cis-Phytoene. Prephytoene diphosphate <=> all-trans-Phytoene + Diphosphate (R07270, EC 2.5.1.32). Catalysed by 15-cis-phytoene synthase: IJ00_15385.
15-cis-Phytoene => all-trans-Phytofluene. all-trans-Phytoene + Acceptor <=> all-trans-Phytofluene + Reduced acceptor (R04786, EC 1.3.5.5). Catalysed by 15-cis-phytoene desaturase: IJ00_15390.
(2'S)-Deoxymyxol 2'-alpha-L-fucoside <=> (3R,2'S)-Myxol 2'-alpha-L-fucoside (R07556, EC 1.14.13.-). Catalysed by beta-carotene hydroxylase: IJ00_14225.
(2'S)-Deoxymyxol 2'-(2,4-di-O-methyl-alpha-L-fucoside) <=> (3R,2'S)-Myxol 2'-(2,4-di-O-methyl-alpha-L-fucoside) (R07554, EC 1.14.13.-). Catalysed by beta-carotene hydroxylase: IJ00_14225.
beta-Carotene <=> Echinenone (R12179). Catalysed by beta-carotene ketolase (CrtO type): IJ00_25060.
Echinenone => 3'-Hydroxyechinenone. Echinenone + 2 Reduced ferredoxin + H+ + Oxygen <=> 3'-Hydroxyechinenone + 2 Oxidized ferredoxin + H2O (R07561, EC 1.14.13.-). Catalysed by beta-carotene hydroxylase: IJ00_14225.
Echinenone <=> Canthaxanthin (R12180). Catalysed by beta-carotene ketolase (CrtO type): IJ00_25060.

The pathway described above: Carotenoid biosynthesis - Calothrix sp. 336/3
KEGG pathway calh00906
Class: Metabolism > Metabolism of terpenoids and polyketides

Modules complete in this genome:
Lycopene biosynthesis, geranylgeranyl-PP => lycopene (M00097)
Zeaxanthin biosynthesis, lycopene => beta-carotene => zeaxanthin (M01045)
